UMP synthesis in Arabidopsis thaliana
Subsystem of Result_Arabidopsis_CoreModel (ankueken/SCC), a genome-scale metabolic model of Arabidopsis thaliana. It holds 5 reactions and 4 genes.

1. Asp carbamoyltransferase, EC 2.1.3.2
   Carbamoyl phosphate + Aspartate → Orthophosphate + N-Carbamoyl-L-aspartate  (chloroplast)
   Genes: PYRB [AT3G20330]

2. DHOase_h, EC 3.5.2.3
   N-Carbamoyl-L-aspartate → H2O, water + Dihydroorotate  (chloroplast)
   Genes: PYR4 [AT4G22930]

3. DHO dehydrogenase, EC 1.3.5.2
   H+, proton + Ubiquinone + Dihydroorotate → Ubiquinol + Orotate  (mitochondrion)
   Genes: PYRD [AT5G23300]

4. ORO PR-transferase, EC 2.4.2.10
   5-Phosphoribosyl 1-pyrophosphate + Orotate → H+, proton + Diphosphate, Pyrophosphate + Orotidine 5-phosphate  (cytosol)
   Genes: AT3G54470

5. OMP decarboxylase, EC 4.1.1.23
   H+, proton + Orotidine 5-phosphate → CO2, carbon dioxide + Uridine 5-phosphate  (cytosol)
   Genes: AT3G54470

Genes: PYRB, PYR4, PYRD, AT3G54470